Cationic antimicrobial peptide (CAMP) resistance - Roseovarius sp. THAF27
KEGG pathway roh01503
Organism: Roseovarius sp. THAF27 (Prokaryotes > Bacteria > Alphaproteobacteria > Roseovarius)
Projected from a reference pathway through KEGG orthologs, so not all of it need apply to this organism.
Class: Human Diseases > Drug resistance: antimicrobial

Cationic antimicrobial peptides (CAMPs) play an important role in host defense against microbial infection and are key components of the innate immune response. These are found among all classes of life ranging from prokaryotes to humans. In addition to the natural peptides, thousands of synthetic variants have been produced. CAMPs weaken the integrity of the bacterial inner and outer membranes and subsequently kill bacterial cells. On the other hand, bacteria have developed a number of mechanisms against CAMPs. These resistance mechanisms include decreased affinity to CAMPs by substitution of anionic cell surface constituents with cationic molecules; biosynthesis and crosslinking of cell envelope components; external trapping mechanisms that bind or neutralize the CAMPs by direct secretion of proteins, or the release of CAMPs binding molecules from the host cell surface; membrane efflux pumps; and production of peptidases.

Interactions and regulation (reference wiring, genes placed by orthology):
  Key: -> activation, -| inhibition, => induced expression, =| repressed expression, --- binding, -+- dissociation, ..> indirect effect, -/- lost interaction, ... state change.
  hlyA3/algE2 -| LL-37
  arpA/mdtA1/mdtA2 --- acrB/mexB3/bepE
  the complex of arpA/mdtA1/mdtA2 + acrB/mexB3/bepE --- bepC
  lpxA -> KDO2-lipid A

Genes:
  lpxA (FIU89_09745): UDP-N-acetylglucosamine acyltransferase [K00677; EC 2.3.1.129]
  hlyA3 (FIU89_09075): Hemolysin, chromosomal [K01406; EC 3.4.24.40]
  algE2 (FIU89_21930): Poly(beta-D-mannuronate) C5 epimerase 2 [K01406; EC 3.4.24.40]
  amiA (FIU89_08460): N-acetylmuramoyl-L-alanine amidase [K01448; EC 3.5.1.28]
  arpA (FIU89_00925): membrane fusion protein, multidrug efflux system [K03585]
  mdtA1 (FIU89_09295): membrane fusion protein, multidrug efflux system [K03585]
  mdtA2 (FIU89_15975): membrane fusion protein, multidrug efflux system [K03585]
  degP1 (FIU89_00205): putative periplasmic serine endoprotease DegP-like precursor [K04771; EC 3.4.21.107]
  bepC (FIU89_05850): outer membrane protein [K12340]
  acrB (FIU89_00930): multidrug efflux pump [K18138]
  mexB3 (FIU89_09290): multidrug efflux pump [K18138]
  bepE (FIU89_15970): multidrug efflux pump [K18138]
  ybiS (FIU89_12860): putative L,D-transpeptidase YbiS precursor [K19236]
